iTO_bh (bheavner/yeast_models): Reactions with no subsystem (part 1 of 5)
Organism: Saccharomyces cerevisiae S288C
1270 reactions and 950 genes.

- ADP + phosphate + ATP -> ATP + ADP + H(+) + phosphate. ADP,ATP carrier protein 1, encoded by PET9 [YBL030C] or AAC3 [YBR085W] or AAC1 [YMR056C].
- NADH + ubiquinone-9 -> NAD(+) + ubiquinol. Acyl carrier protein, mitochondrial, encoded by (ACP1 [YKL192C] and CEM1 [YER061C] and MCT1 [YOR221C] and OAR1 [YKL055C]) or (NDI1 [YML120C]).
- NAD(+) + ethanol <-> NADH + acetaldehyde. Alcohol dehydrogenase 3, mitochondrial, encoded by ADH3 [YMR083W].
- NAD(+) + acetaldehyde -> NADH + acetate. Potassium-activated aldehyde dehydrogenase, mitochondrial, encoded by ALD4 [YOR374W].
- acetate (m1160) <-> acetate (m566). Transport of acetate, mitochondrial, no gene assigned.
- ATP + acetate + CoA -> AMP + acetyl-CoA + diphosphate. Acetyl-coenzyme A synthetase 1, encoded by ACS1 [YAL054C] or ACS2 [YLR153C].
- ATP + CO2 + acetyl-CoA <-> ADP + malonyl-CoA + phosphate. Acetyl-CoA carboxylase, encoded by ACC1 [YNR016C].
- lauroyl-CoA + malonyl-CoA -> 3-keto-C14-CoA + CO2 + CoA. Elongation of fatty acids protein 1, encoded by ELO1 [YJL196C].
- 3-keto-C14-CoA + NADPH -> 3-hydroxy-C14-CoA + NADP(+). Microsomal beta-keto-reductase, encoded by IFA38 [YBR159W].
- 3-hydroxy-C14-CoA -> trans-2-C14-CoA. Model-specific reaction, involved in the elongation of fatty acids, encoded by PHS1 [YJL097W].
- trans-2-C14-CoA + ATP -> ADP + trans-2-C14-CoA + H(+) + phosphate. fatty acid peroxisomal transport via ABC system, encoded by PXA2 [YKL188C] and PXA1 [YPL147W].
- trans-2-C14-CoA -> 3-hydroxy-C14-CoA. Acyl-coenzyme A oxidase, encoded by POX1 [YGL205W].
- NAD(+) + 3-hydroxy-C14-CoA -> NADH + 3-keto-C14-CoA. D-3-hydroxyacyl-CoA dehydrogenase, encoded by FOX2 [YKR009C].
- CoA + 3-keto-C14-CoA -> acetyl-CoA + lauroyl-CoA. 3-ketoacyl-CoA thiolase, peroxisomal, encoded by POT1 [YIL160C].
- acetyl-CoA + carnitinium -> CoA + O-acetylcarnitine. Carnitine O-acetyltransferase, peroxisomal, encoded by CAT2 [YML042W].
- O-acetylcarnitine (m1281) -> O-acetylcarnitine (m525). acetylcarnitine transport out of peroxisome, no gene assigned.
- O-acetylcarnitine (m525) + carnitinium (m1173) -> carnitinium (m605) + O-acetylcarnitine (m1146). Mitochondrial carnitine carrier, encoded by CRC1 [YOR100C].
- O-acetylcarnitine + CoA -> acetyl-CoA + carnitinium. Putative mitochondrial carnitine O-acetyltransferase, encoded by YAT1 [YAR035W].
- acetyl-CoA + oxaloacetate -> citrate + CoA. Citrate synthase, mitochondrial, encoded by CIT1 [YNR001C] or CIT3 [YPR001W].
- citrate <-> isocitrate. Aconitate hydratase, mitochondrial, encoded by ACO2 [YJL200C] or ACO1 [YLR304C].
- citrate (m611) + isocitrate (m1202) <-> isocitrate (m719) + citrate (m1174). Tricarboxylate transport protein, encoded by CTP1 [YBR291C].
- citrate (m611) + malate (m1206) <-> malate (m727) + citrate (m1174). Tricarboxylate transport protein, encoded by CTP1 [YBR291C].
- citrate (m611) + phosphoenolpyruvate (m1228) <-> phosphoenolpyruvate (m775) + citrate (m1174). Tricarboxylate transport protein, encoded by CTP1 [YBR291C].
- 2-oxoglutarate (m217) + citrate (m1174) <-> citrate (m611) + 2-oxoglutarate (m1067). AKG transporter, mitochonrial, encoded by YHM2 [YMR241W].
- glutamate + oxaloacetate <-> 2-oxoglutarate + L-aspartate. Aspartate aminotransferase, mitochondrial, encoded by AAT1 [YKL106W].
- 4-methyl-2-oxopentanoate + glutamate <-> 2-oxoglutarate + L-leucine. Branched-chain-amino-acid aminotransferase, mitochondrial, encoded by BAT1 [YHR208W].
- 3-methyl-2-oxopentanoate + glutamate <-> 2-oxoglutarate + L-isoleucine. Branched-chain-amino-acid aminotransferase, mitochondrial, encoded by BAT1 [YHR208W].
- 2-oxoglutarate + NAD(+) + CoA -> CO2 + NADH + succinyl-CoA. Alpha-ketoglutarate dehydrogenase, encoded by KGD2 [YDR148C] and LPD1 [YFL018C] and KGD1 [YIL125W].
- glycine + succinyl-CoA -> 5-aminolevulinate + CO2 + CoA. 5-aminolevulinate synthase, mitochondrial, encoded by HEM1 [YDR232W].
- ATP + CoA + succinate <-> ADP + phosphate + succinyl-CoA. Succinyl-CoA ligase [ADP-forming] subunit beta, mitochondrial, encoded by LSC2 [YGR244C].
- S-Succinyldihydrolipoamide + CoA <-> dihydrolipoamide + succinyl-CoA. oxoglutarate dehydrogenase (dihydrolipoamide S-succinyltransferase), encoded by KGD2 [YDR148C] and LPD1 [YFL018C] and KGD1 [YIL125W].
- NAD(+) + dihydrolipoamide -> NADH + lipoamide. Dihydrolipoyl dehydrogenase, mitochondrial, encoded by KGD2 [YDR148C] and LPD1 [YFL018C] and KGD1 [YIL125W].
- glycine + lipoamide <-> CO2 + S-aminomethyldihydrolipoylprotein. Glycine dehydrogenase [decarboxylating], mitochondrial, encoded by GCV2 [YMR189W].
- lipoamide + pyruvate -> CO2 + S-acetyldihydrolipoamide. Pyruvate dehydrogenase E1 component subunit alpha, mitochondrial, encoded by PDA1 [YER178W] and PDB1 [YBR221C] and LAT1 [YNL071W].
- S-acetyldihydrolipoamide + CoA -> acetyl-CoA + dihydrolipoamide. Dihydrolipoyllysine-residue acetyltransferase component of pyruvate dehydrogenase complex, mitochondrial, encoded by LAT1 [YNL071W].
- acetyl-CoA + glutamate -> N-acetyl-L-glutamate + CoA. Amino-acid acetyltransferase, encoded by ARG7 [YMR062C].
- ATP + N-acetyl-L-glutamate -> ADP + N-acetyl-L-gamma-glutamyl phosphate. Acetylglutamate kinase, encoded by ARG56 [YER069W].
- N-acetyl-L-gamma-glutamyl phosphate + NADPH -> N-acetyl-L-glutamate 5-semialdehyde + NADP(+) + phosphate. N-acetyl-gamma-glutamyl-phosphate reductase, encoded by ARG56 [YER069W].
- N-acetyl-L-glutamate 5-semialdehyde + glutamate -> 2-oxoglutarate + N2-acetyl-L-ornithine. Acetylornithine aminotransferase, mitochondrial, encoded by ARG8 [YOL140W].
- 2-oxoglutarate + acetyl-CoA -> CoA + homocitrate. Homocitrate synthase, cytosolic isozyme, encoded by LYS20 [YDL182W].
- homocitrate <-> but-1-ene-1,2,4-tricarboxylate. 2-methylcitrate dehydratase, no gene assigned.
- homoisocitrate <-> but-1-ene-1,2,4-tricarboxylate. Homoaconitase, mitochondrial, encoded by LYS4 [YDR234W].
- oxaloglutarate (m757) + 2-oxoglutarate (m1067) <-> 2-oxoglutarate (m217) + oxaloglutarate (m1218). Mitochondrial 2-oxodicarboxylate carrier 1, encoded by YMC2 [YBR104W] or ODC2 [YOR222W] or ODC1 [YPL134C] or YMC1 [YPR058W].
- oxaloglutarate <-> 2-oxoadipate + CO2. Non-enzymatic reaction, no gene assigned.
- NAD(+) + homoisocitrate <-> 2-oxoadipate + CO2 + NADH. Homoisocitrate dehydrogenase, mitochondrial, encoded by LYS12 [YIL094C].
- 2-oxoadipate (m1065) -> 2-oxoadipate (m215). Transport of 2-oxoadipate, mitochondrial, no gene assigned.
- 2-oxoadipate + L-glutamate <-> 2-oxoglutarate + L-2-aminoadipate. 2-aminoadipate transaminase, no gene assigned.
- 3-(4-hydroxyphenyl)pyruvate + L-glutamate <-> 2-oxoglutarate + L-tyrosine. Aspartate aminotransferase, mitochondrial, encoded by AAT1 [YKL106W] or AAT2 [YLR027C].
- L-glutamate + oxaloacetate <-> 2-oxoglutarate + L-aspartate. Aspartate aminotransferase, cytoplasmic, encoded by AAT2 [YLR027C].
- L-glutamate + phenylpyruvate <-> 2-oxoglutarate + L-phenylalanine. Aromatic amino acid aminotransferase 2, encoded by ARO9 [YHR137W].
- 3-methyl-2-oxopentanoate + L-glutamate <-> 2-oxoglutarate + L-isoleucine. Branched-chain-amino-acid aminotransferase, cytosolic, encoded by BAT2 [YJR148W].
- (R)-3-methyl-2-oxobutanoate + L-glutamate <-> 2-oxoglutarate + L-valine. Branched-chain-amino-acid aminotransferase, cytosolic, encoded by BAT2 [YJR148W].
- 4-methyl-2-oxopentanoate + L-glutamate <-> 2-oxoglutarate + L-leucine. Branched-chain-amino-acid aminotransferase, cytosolic, encoded by BAT2 [YJR148W].
- 2-oxoglutarate + L-ornithine -> L-glutamate 5-semialdehyde + L-glutamate. Ornithine aminotransferase, encoded by CAR2 [YLR438W].
- L-glutamate 5-semialdehyde <-> (S)-1-pyrroline-5-carboxylate. Spontaneous conversion, no gene assigned.
- (S)-1-pyrroline-5-carboxylate + NADPH -> L-proline + NADP(+). Pyrroline-5-carboxylate reductase, encoded by PRO3 [YER023W].
- H(+) + L-proline <-> L-proline. General amino-acid permease GAP1, encoded by GAP1 [YKR039W] or PUT4 [YOR348C].
- L-proline (m1128) <-> L-proline (m478). Transport of L-proline, mitochondrial, no gene assigned.
- ATP + L-proline + tRNA(Pro) -> AMP + L-prolyl-tRNA(Pro) + diphosphate. Putative prolyl-tRNA synthetase YHR020W, encoded by YHR020W.
- 1.1358 1,3-beta-D-glucan + 0.051 AMP + 59.276 ATP + 0.05 CMP + 0.051 GMP + 0.35734 L-alanine + 0.13579 L-arginine + 0.17152 L-asparagine + 0.17152 L-aspartate + 0.04288 L-cysteine + 0.268 L-glutamate + 0.268 L-glutamine + 0.075041 L-histidine + 0.17152 L-isoleucine + 0.25014 L-leucine + 0.23942 L-lysine + 0.050027 L-methionine + 0.11435 L-phenylalanine + 0.12864 L-proline + 0.25371 L-serine + 0.19653 L-threonine + 0.028 L-tryptophan + 0.096481 L-tyrosine + 0.25728 L-valine + 0.067 UMP + 0.023371 alpha,alpha-trehalose + 0.003587 dAMP + 0.002432 dCMP + 0.002432 dGMP + 0.003587 dTMP + 0.32518 glycine + 0.51852 glycogen + lipids + 0.82099 mannan + 0.02 sulfate -> 59.276 ADP + biomass + 59.305 phosphate. Biomass production, carbon limited, no gene assigned.
- biomass (m600) -> biomass (m963). Growth, no gene assigned.
- 0.963 1,3-beta-D-glucan + 0.04 AMP + 59.276 ATP + 0.039 CMP + 0.04 GMP + 0.252 L-alanine + 0.098 L-arginine + 0.153 L-asparagine + 0.153 L-aspartate + 0.044 L-cysteine + 0.231 L-glutamate + 0.231 L-glutamine + 0.071 L-histidine + 0.142 L-isoleucine + 0.207 L-leucine + 0.204 L-lysine + 0.044 L-methionine + 0.092 L-phenylalanine + 0.118 L-proline + 0.225 L-serine + 0.16 L-threonine + 0.028 L-tryptophan + 0.068 L-tyrosine + 0.18657 L-valine + 0.052 UMP + 0.085 alpha,alpha-trehalose + 0.004 dAMP + 0.003 dCMP + 0.003 dGMP + 0.004 dTMP + 0.278 glycine + 0.667 glycogen + lipids + 0.994 mannan + 0.02 sulfate -> 59.276 ADP + biomass + 59.305 phosphate. Biomass production, nitrogen limited, no gene assigned. Closed in the default model.
- 5,10-methylenetetrahydrofolate + NADP(+) <-> 5,10-methenyltetrahydrofolate + NADPH. Methylenetetrahydrofolate dehydrogenase, encoded by ADE3 [YGR204W].
- 5,10-methenyltetrahydrofolate <-> 10-formyltetrahydrofolate. Methenyltetrahydrofolate cyclohydrolase, encoded by ADE3 [YGR204W].
- 10-formyltetrahydrofolate + 5-amino-1-(5-phospho-D-ribosyl)imidazole-4-carboxamide <-> 5-formamido-1-(5-phospho-D-ribosyl)imidazole-4-carboxamide + tetrahydrofolate. Phosphoribosylaminoimidazolecarboxamide formyltransferase, encoded by ADE16 [YLR028C] or ADE17 [YMR120C].
- 5-formamido-1-(5-phospho-D-ribosyl)imidazole-4-carboxamide <-> IMP. IMP cyclohydrolase, encoded by ADE16 [YLR028C] or ADE17 [YMR120C].
- GTP + IMP + L-aspartate -> GDP + N6-(1,2-dicarboxyethyl)-AMP + phosphate. Adenylosuccinate synthetase, encoded by ADE12 [YNL220W].
- N6-(1,2-dicarboxyethyl)-AMP <-> AMP + fumarate. Adenylosuccinate lyase, encoded by ADE13 [YLR359W].
- (2S)-2-[5-amino-1-(5-phospho-beta-D-ribosyl)imidazole-4-carboxamido]succinic acid <-> 5-amino-1-(5-phospho-D-ribosyl)imidazole-4-carboxamide + fumarate. Adenylosuccinate lyase, encoded by ADE13 [YLR359W].
- N-(L-arginino)succinate <-> L-arginine + fumarate. Argininosuccinate lyase, encoded by ARG4 [YHR018C].
- H(+) + L-arginine <-> L-arginine. Basic amino-acid permease, encoded by CAN1 [YEL063C] or GAP1 [YKR039W] or ALP1 [YNL270C].
- L-arginine -> L-ornithine + urea. Arginase, encoded by CAR1 [YPL111W].
- L-ornithine + carbamoyl phosphate -> L-citrulline + phosphate. Ornithine carbamoyltransferase, encoded by ARG3 [YJL088W].
- ATP + L-aspartate + L-citrulline <-> AMP + N-(L-arginino)succinate + diphosphate. Argininosuccinate synthase, encoded by ARG1 [YOL058W].
- H(+) + L-ornithine <-> L-ornithine. Arginine permease, encoded by CAN1 [YEL063C] or GAP1 [YKR039W].
- L-ornithine + H(+) <-> L-ornithine. Mitochondrial ornithine carrier protein, encoded by ORT1 [YOR130C].
- L-ornithine -> CO2 + putrescine. Ornithine decarboxylase, encoded by SPE1 [YKL184W].
- putrescine (m787) -> putrescine (m1016). putrescine excretion (cytosol to extracellular), encoded by TPO5 [YKL174C] or TPO4 [YOR273C].
- putrescine (m1016) -> putrescine (m787). putrescine transport in via proton antiport, encoded by TPO1 [YLL028W] or TPO2 [YGR138C].
- S-adenosyl-L-methionine + putrescine -> 5'-S-methyl-5'-thioadenosine + spermidine. Spermidine synthase, encoded by SPE3 [YPR069C]. Closed in the default model.
- spermidine + ubiquinone-9 -> trimethylenediamine + ubiquinol. Deoxyhypusine synthase, encoded by DYS1 [YHR068W].
- spermidine (m806) -> spermidine (m1022). spermidine excretion (cytosol to extracellular), encoded by TPO5 [YKL174C].
- H(+) + spermidine -> spermidine. Transport of spermidine, extracellular, encoded by AGP2 [YBR132C] or DUR3 [YHL016C] or GAP1 [YKR039W] or TPO1 [YLL028W] or SAM3 [YPL274W] or TPO4 [YOR273C].
- S-adenosylmethioninamine + spermidine -> 5'-S-methyl-5'-thioadenosine + spermine. Spermine synthase, encoded by SPE4 [YLR146C].
- O2 + spermine -> 3-aminopropanal + hydrogen peroxide + spermidine. poylamine oxidase, encoded by FMS1 [YMR020W].
- acetyl-CoA + spermidine -> N1-acetylspermidine + CoA. Diamine transaminase, no gene assigned.
- N1-acetylspermidine + O2 -> 3-aminopropanal + N-acetylputrescine + hydrogen peroxide. polyamine oxidase, encoded by FMS1 [YMR020W].
- N-acetylputrescine + oxygen -> 3-aminopropanal + 4-aminobutanal + hydrogen peroxide. Polyamine oxidase, no gene assigned. Closed in the default model.
- N1-acetylspermidine + oxygen -> 3-aminopropanal + N-acetylputrescine + hydrogen peroxide. Polyamine oxidase, no gene assigned.
- acetyl-CoA + spermine -> N1-acetylspermine + CoA. Diamine transaminase, no gene assigned.
- N1-acetylspermine + O2 -> 3-aminopropanal + N1-acetylspermidine + hydrogen peroxide. poylamine oxidase, encoded by FMS1 [YMR020W].
- N1-acetylspermine + oxygen -> 3-aminopropanal + N1-acetylspermidine + hydrogen peroxide. Polyamine oxidase, no gene assigned.
- H(+) + putrescine -> putrescine. Transport of putrescine, extracellular, no gene assigned.
- allantoate <-> (-)-ureidoglycolate + urea. Allantoicase, encoded by DAL2 [YIR029W].
- (-)-ureidoglycolate <-> CO2 + 2 NH3 + glyoxylate. Ureidoglycolate hydrolase, encoded by DAL3 [YIR032C].
- acetyl-CoA + glyoxylate -> CoA + malate. Malate synthase 2, glyoxysomal, no gene assigned.
- malate (m727) + succinate (m1236) <-> succinate (m814) + malate (m1206). Mitochondrial dicarboxylate transporter, encoded by DIC1 [YLR348C].
- malate (m727) + phosphate (m1222) <-> phosphate (m768) + malate (m1206). Mitochondrial dicarboxylate transporter, encoded by DIC1 [YLR348C].
- fumarate <-> malate. Fumarate hydratase, mitochondrial, encoded by FUM1 [YPL262W].
- NADP(+) + malate -> CO2 + NADPH + pyruvate. NAD-dependent malic enzyme, mitochondrial, encoded by MAE1 [YKL029C].
- 2-oxobutanoate + pyruvate -> CO2 + acetohydroxybutyrate. Acetolactate synthase catalytic subunit, mitochondrial, encoded by ILV2 [YMR108W] and ILV6 [YCL009C].
- NADPH + acetohydroxybutyrate -> (2R,3R)-2,3-dihydroxy-3-methylpentanoate + NADP(+). Ketol-acid reductoisomerase, mitochondrial, encoded by ILV5 [YLR355C].
- (2R,3R)-2,3-dihydroxy-3-methylpentanoate -> 3-methyl-2-oxopentanoate. Dihydroxy-acid dehydratase, mitochondrial, encoded by ILV3 [YJR016C].
- 3-methyl-2-oxopentanoate (m268) <-> 3-methyl-2-oxopentanoate (m1072). Transport of 3-methyl-2-oxopentanoate, mitochondrial, no gene assigned.
- NADP(+) + acetaldehyde -> NADPH + acetate. Potassium-activated aldehyde dehydrogenase, mitochondrial, encoded by ALD5 [YER073W] or ALD4 [YOR374W].
- NADPH + trans-but-2-enoyl-[acp] <-> butyryl-[acp] + NADP(+). Enoyl-[acyl-carrier protein] reductase [NADPH, B-specific], mitochondrial, encoded by ETR1 [YBR026C].
- NADPH + trans-hex-2-enoyl-[acp] <-> NADP(+) + hexanoyl-[acp]. Enoyl-[acyl-carrier protein] reductase [NADPH, B-specific], mitochondrial, encoded by ETR1 [YBR026C].
- NADPH + trans-oct-2-enoyl-[acp] <-> NADP(+) + octanoyl-[acp]. Enoyl-[acyl-carrier protein] reductase [NADPH, B-specific], mitochondrial, encoded by ETR1 [YBR026C].
- NADPH + trans-dec-2-enoyl-[acp] <-> NADP(+) + decanoyl-[acp]. Enoyl-[acyl-carrier protein] reductase [NADPH, B-specific], mitochondrial, encoded by ETR1 [YBR026C].
- NADPH + trans-dodec-2-enoyl-[acp] <-> NADP(+) + dodecanoyl-[acp]. Enoyl-[acyl-carrier protein] reductase [NADPH, B-specific], mitochondrial, encoded by ETR1 [YBR026C].
- NADPH + trans-tetradec-2-enoyl-[acp] <-> NADP(+) + tetradecanoyl-[acp]. Enoyl-[acyl-carrier protein] reductase [NADPH, B-specific], mitochondrial, encoded by ETR1 [YBR026C].
- NADPH + trans-hexadec-2-enoyl-[acp] <-> NADP(+) + hexadecanoyl-[acp]. Enoyl-[acyl-carrier protein] reductase [NADPH, B-specific], mitochondrial, encoded by ETR1 [YBR026C].
- NADPH + trans-octadec-2-enoyl-[acp] <-> NADP(+) + stearoyl-[acp]. Enoyl-[acyl-carrier protein] reductase [NADPH, B-specific], mitochondrial, encoded by ETR1 [YBR026C].
- NADP(+) + isocitrate -> NADPH + oxalosuccinate. Isocitrate dehydrogenase [NADP], mitochondrial, encoded by IDP1 [YDL066W].
- oxalosuccinate -> 2-oxoglutarate + CO2. Isocitrate dehydrogenase [NADP], mitochondrial, encoded by IDP1 [YDL066W].
- 2-oxoglutarate + lipoamide <-> CO2 + S-Succinyldihydrolipoamide. oxoglutarate dehydrogenase (lipoamide), encoded by KGD2 [YDR148C] and LPD1 [YFL018C] and KGD1 [YIL125W].
- glutamate + pyruvate <-> 2-oxoglutarate + L-alanine. Probable alanine aminotransferase, mitochondrial, encoded by ALT1 [YLR089C].
- 5,10-methylenetetrahydrofolate + NADP(+) <-> 5,10-methenyltetrahydrofolate + NADPH. Methylenetetrahydrofolate dehydrogenase, encoded by MIS1 [YBR084W].
- 5,10-methenyltetrahydrofolate <-> 10-formyltetrahydrofolate. Methenyltetrahydrofolate cyclohydrolase, encoded by MIS1 [YBR084W].
- 10-formyltetrahydrofolate + L-methionyl-tRNA(Met) -> N-formylmethionyl-tRNA(fMet) + tetrahydrofolate. Methionyl-tRNA formyltransferase, mitochondrial, encoded by FMT1 [YBL013W].
- NAD(+) + glycine + tetrahydrofolate -> CO2 + NH3 + 5,10-methylenetetrahydrofolate + NADH. Aminomethyltransferase, mitochondrial, encoded by GCV1 [YDR019C].
- 5,10-methylenetetrahydrofolate + NADPH -> 5-methyltetrahydrofolate + NADP(+). Methylenetetrahydrofolate reductase 1, encoded by MET13 [YGL125W] or MET12 [YPL023C].
- NADPH + acetoacetyl-[acp] <-> (R)-3-hydroxybutanoyl-[acp] + NADP(+). Mitochondrial 3-oxoacyl-[acyl-carrier-protein] reductase, encoded by OAR1 [YKL055C].
- (R)-3-hydroxybutanoyl-[acp] -> trans-but-2-enoyl-[acp]. 3-hydroxyacyl-thioester dehydratase, encoded by HTD2 [YHR067W].
- 3-oxohexanoyl-[acp] + NADPH <-> (R)-3-hydroxyhexanoyl-[acp] + NADP(+). Mitochondrial 3-oxoacyl-[acyl-carrier-protein] reductase, encoded by OAR1 [YKL055C].
- (R)-3-hydroxyhexanoyl-[acp] -> trans-hex-2-enoyl-[acp]. 3-hydroxyacyl-thioester dehydratase, encoded by HTD2 [YHR067W].
- 3-oxooctanoyl-[acp] + NADPH <-> (R)-3-hydroxyoctanoyl-[acp] + NADP(+). Mitochondrial 3-oxoacyl-[acyl-carrier-protein] reductase, encoded by OAR1 [YKL055C].
- (R)-3-hydroxyoctanoyl-[acp] -> trans-oct-2-enoyl-[acp]. 3-hydroxyacyl-thioester dehydratase, encoded by HTD2 [YHR067W].
- 3-oxodecanoyl-[acp] + NADPH <-> (R)-3-hydroxydecanoyl-[acp] + NADP(+). Mitochondrial 3-oxoacyl-[acyl-carrier-protein] reductase, encoded by OAR1 [YKL055C].
- (R)-3-hydroxydecanoyl-[acp] -> trans-dec-2-enoyl-[acp]. 3-hydroxyacyl-thioester dehydratase, encoded by HTD2 [YHR067W].
- 3-oxododecanoyl-[acp] + NADPH <-> (R)-3-hydroxydodecanoyl-[acp] + NADP(+). Mitochondrial 3-oxoacyl-[acyl-carrier-protein] reductase, encoded by OAR1 [YKL055C].
- (R)-3-hydroxydodecanoyl-[acp] -> trans-dodec-2-enoyl-[acp]. 3-hydroxyacyl-thioester dehydratase, encoded by HTD2 [YHR067W].
- 3-oxotetradecanoyl-[acp] + NADPH <-> (R)-3-hydroxytetradecanoyl-[acp] + NADP(+). Mitochondrial 3-oxoacyl-[acyl-carrier-protein] reductase, encoded by OAR1 [YKL055C].
- (R)-3-hydroxytetradecanoyl-[acp] -> trans-tetradec-2-enoyl-[acp]. 3-hydroxyacyl-thioester dehydratase, encoded by HTD2 [YHR067W].
- 3-oxohexadecanoyl-[acp] + NADPH <-> (R)-3-hydroxypalmitoyl-[acp] + NADP(+). Mitochondrial 3-oxoacyl-[acyl-carrier-protein] reductase, encoded by OAR1 [YKL055C].
- (R)-3-hydroxypalmitoyl-[acp] -> trans-hexadec-2-enoyl-[acp]. 3-hydroxyacyl-thioester dehydratase, encoded by HTD2 [YHR067W].
- 3-oxostearoyl-[acp] + NADPH <-> 3-hydroxyoctadecanoyl-[acp] + NADP(+). Mitochondrial 3-oxoacyl-[acyl-carrier-protein] reductase, encoded by OAR1 [YKL055C].
- 3-hydroxyoctadecanoyl-[acp] -> trans-octadec-2-enoyl-[acp]. 3-hydroxyacyl-thioester dehydratase, encoded by HTD2 [YHR067W].
- L-glutamate 5-semialdehyde + NADP(+) -> NADPH + glutamate. Delta-1-pyrroline-5-carboxylate dehydrogenase, mitochondrial, encoded by PUT2 [YHR037W].
- L-glutamate <-> H(+) + glutamate. Mitochondrial aspartate-glutamate transporter AGC1, encoded by AGC1 [YPR021C].
- N2-acetyl-L-ornithine + glutamate -> L-ornithine + N-acetyl-L-glutamate. Glutamate N-acetyltransferase, encoded by ARG7 [YMR062C].
- L-Glutamate + acetyl-CoA <-> N-acetyl-L-glutamate + CoA. N-acteylglutamate synthase, mitochondrial, encoded by ARG2 [YJL071W].
- ATP + glutamate + tRNA(Glu) -> AMP + L-glutamyl-tRNA(Glu) + diphosphate. Glutamyl-tRNA synthetase, mitochondrial, encoded by MSE1 [YOL033W].
- NADP(+) -> NAD(+) + phosphate. NADP phosphatase, no gene assigned.
- (S)-lactaldehyde + NAD(+) <-> (S)-lactate + NADH. Aldehyde dehydrogenase 5, mitochondrial, encoded by ALD5 [YER073W].
- (S)-lactate + 2 ferricytochrome c -> 2 ferrocytochrome c + pyruvate. Cytochrome b2, mitochondrial, encoded by CYB2 [YML054C].
- 6 H(+) + 4 ferrocytochrome c + oxygen -> 4 ferricytochrome c. Cytochrome c oxidase subunit 1, encoded by COX1 [Q0045] and COX2 [Q0250] and COX3 [Q0275] and COX9 [YDL067C] and COX4 [YGL187C] and COX13 [YGL191W] and COX6 [YHR051W] and CYC1 [YJR048W] and COX12 [YLR038C] and COX8 [YLR395C] and COX7 [YMR256C] and COX5A [YNL052W].
- (R)-lactate + 2 ferricytochrome c -> 2 ferrocytochrome c + pyruvate. D-lactate dehydrogenase [cytochrome] 1, mitochondrial, encoded by DLD1 [YDL174C].
- Hydrogen peroxide + 2 ferrocytochrome c -> 2 ferricytochrome c. Ferrocytochrome-c:hydrogen-peroxide oxidoreductase, encoded by CYC1 [YJR048W] and CCP1 [YKR066C].
- NADPH + 2 ferricytochrome c -> NADP(+) + 2 ferrocytochrome c. NADPH--cytochrome P450 reductase, encoded by NCP1 [YHR042W].
- Ubiquinone-6 + 2 ferrocytochrome c -> Ubiquinol-6 + 2 ferricytochrome c. Ubiquinol:ferricytochrome-c oxidoreductase, encoded by COB [Q0105] and COR1 [YBL045C] and QCR7 [YDR529C] and RIP1 [YEL024W] and QCR6 [YFR033C] and QCR9 [YGR183C] and QCR10 [YHR001W-A] and QCR8 [YJL166W] and CYC1 [YJR048W] and CYT1 [YOR065W] and QCR2 [YPR191W].
- D-lactate + 2 ferricytochrome c -> pyruvate + 2 H(+) + 2 ferrocytochrome c. (R)-Lactate:ferricytochrome-c 2-oxidoreductase, encoded by (DLD3 [YEL071W] and CYC1 [YJR048W]) or (DLD2 [YDL178W] and CYC1 [YJR048W]).
- ADP + phosphoenolpyruvate <-> ATP + pyruvate. Pyruvate kinase 1, encoded by CDC19 [YAL038W] or PYK2 [YOR347C].
- H(+) + pyruvate <-> pyruvate. Carboxylic acid transporter protein homolog, encoded by JEN1 [YKL217W].
- pyruvate -> CO2 + acetaldehyde. Pyruvate decarboxylase isozyme 1, encoded by PDC6 [YGR087C] or PDC1 [YLR044C] or PDC5 [YLR134W].
- NAD(+) + ethanol <-> NADH + acetaldehyde. Alcohol dehydrogenase 1, encoded by ADH5 [YBR145W] or SFA1 [YDL168W] or ADH4 [YGL256W] or ADH2 [YMR303C] or ADH1 [YOL086C].
- NAD(+) + acetaldehyde -> NADH + acetate. Aldehyde dehydrogenase [NAD(P)+] 1, encoded by ALD3 [YMR169C] or ALD2 [YMR170C].
- H(+) + acetate <-> acetate. Acetate transporter, encoded by ADY2 [YCR010C] or BPH1 [YCR032W].
- L-cysteine + O-acetyl-L-homoserine <-> L-cystathionine + acetate. metb1, encoded by STR2 [YJR130C].
- L-cystathionine -> 2-oxobutanoate + L-cysteine + NH3. Cystathionine gamma-lyase, encoded by CYS3 [YAL012W]. Closed in the default model.
- O-succinyl-L-homoserine <-> 2-oxobutanoate + NH3 + succinate. O-succinylhomoserine (thiol)-lyase, encoded by YML082W.
- succinate (m814) + phosphate (m1222) <-> phosphate (m768) + succinate (m1236). Mitochondrial dicarboxylate transporter, encoded by DIC1 [YLR348C].
- FAD + succinate <-> FADH2 + fumarate. Succinate dehydrogenase [ubiquinone] cytochrome b subunit, mitochondrial, encoded by SDH3 [YKL141W] and SDH1 [YKL148C] and SDH2 [YLL041C] and SDH4 [YDR178W] and SHH4 [YLR164W] and SHH3 [YMR118C] and SDH9 [YJL045W].
- FADH2 + fumarate -> FAD + succinate. Fumarate reductase, encoded by OSM1 [YJR051W].
- succinate (m814) + fumarate (m1188) -> fumarate (m670) + succinate (m1236). Succinate/fumarate mitochondrial transporter, encoded by SFC1 [YJR095W].
- fumarate <-> malate. Fumarate hydratase, mitochondrial, encoded by FUM1 [YPL262W].
- H(+) + malate <-> malate. Maltose permease MAL31, encoded by MAL31 [YBR298C].
- 2-oxoglutarate (m217) + malate (m999) <-> malate (m727) + 2-oxoglutarate (m899). a-ketoglutarate/malate translocator, extracellular, no gene assigned.
- 2-oxoglutarate + H(+) <-> 2-oxoglutarate. Transport of a-ketoglutarate, extracellular, no gene assigned.
- 2-oxoglutarate + L-glutamine + NADH -> 2 L-glutamate + NAD(+). Glutamate synthase [NADH], encoded by GLT1 [YDL171C].
- L-glutamate (m927) <-> L-glutamate (m457). General amino acid permease AGP1, encoded by AGP1 [YCL025C] or STL1 [YDR536W] or AGP3 [YFL055W] or GAP1 [YKR039W] or DIP5 [YPL265W].
- 3-(4-hydroxyphenyl)pyruvate + L-glutamate -> 2-oxoglutarate + L-tyrosine. Aromatic amino acid aminotransferase 1, encoded by ARO8 [YGL202W] or ARO9 [YHR137W].
- L-saccharopine + NAD(+) <-> 2-oxoglutarate + L-lysine + NADH. Saccharopine dehydrogenase [NAD+, L-lysine-forming], encoded by LYS1 [YIR034C].
- 2-oxoglutarate + acetyl-CoA -> CoA + homocitrate. Homocitrate synthase, cytosolic isozyme, encoded by LYS21 [YDL131W] or LYS20 [YDL182W].
- 2-oxoglutarate + O2 + Taurine -> Aminoacetaldehyde + CO2 + succinate + sulfite. Taurine dioxygenase, encoded by JLP1 [YLL057C].
- H(+) + succinate <-> succinate. Transport of succinate, extracellular, no gene assigned.
- 3 NADPH + sulfite <-> H2S + 3 NADP(+). Sulfite reductase [NADPH] subunit beta, encoded by MET10 [YFR030W] or MET5 [YJR137C].
- ATP + H2S + 2 NAD(+) + dethiobiotin <-> AMP + 2 NADH + biotin + diphosphate. Biotin synthase, encoded by BIO2 [YGR286C].
- H(+) + biotin <-> biotin. H(+)/biotin symporter, encoded by VHT1 [YGR065C].
- H2S + O-acetyl-L-homoserine -> acetate + homocysteine. O-acetylserine sulfhydrylase, encoded by MET17 [YLR303W].
- isobutyl acetate <-> acetate + isobutyl alcohol. Isobutyl acetate-hydrolyzing esterase, encoded by IAH1 [YOR126C].
- Acetic ester <-> acetate + ethanol. Ethyl acetate-hydrolyzing esterase, encoded by IAH1 [YOR126C].
- acetyl-CoA + ethanol -> Acetic ester + CoA. Alcohol Acetyltransferase (ethanol), encoded by ATF2 [YGR177C] or ATF1 [YOR377W].
- ethanol (m663) <-> ethanol (m1184). Transport of ethanol, mitochondrial, no gene assigned.
- ethanol (m981) <-> ethanol (m663). Transport of ethanol, extracellular, no gene assigned.
- acetyl-CoA + isobutyl alcohol -> CoA + isobutyl acetate. Alcohol Acetyltransferase (isobutyl alcohol), encoded by ATF2 [YGR177C] or ATF1 [YOR377W].
- L-serine + homocysteine -> L-cystathionine. Cystathionine beta-synthase, encoded by CYS4 [YGR155W].
- L-cystathionine -> L-Homocysteine + NH3 + pyruvate. cystathionine b-lyase, encoded by STR3 [YGL184C].
- ATP + CO2 + pyruvate -> ADP + oxaloacetate + phosphate. Pyruvate carboxylase 1, encoded by PYC2 [YBR218C] or PYC1 [YGL062W].
- oxaloacetate <-> H(+) + oxaloacetate. Mitochondrial oxaloacetate transport protein, encoded by OAC1 [YKL120W].
- NAD(+) + malate <-> NADH + oxaloacetate. Malate dehydrogenase, mitochondrial, encoded by MDH1 [YKL085W].
- ATP + oxaloacetate -> ADP + CO2 + phosphoenolpyruvate. Phosphoenolpyruvate carboxykinase [ATP], encoded by PCK1 [YKR097W].
- phosphoenolpyruvate + shikimate 3-phosphate -> 5-O-(1-carboxyvinyl)-3-phosphoshikimate + phosphate. 3-phosphoshikimate 1-carboxyvinyltransferase, encoded by ARO1 [YDR127W].
- 5-O-(1-carboxyvinyl)-3-phosphoshikimate -> chorismate + phosphate. Chorismate synthase, encoded by ARO2 [YGL148W].
- L-glutamine + chorismate -> 4-amino-4-deoxychorismate + L-glutamate. Aminodeoxychorismate synthase, encoded by ABZ1 [YNR033W].
- 4-amino-4-deoxychorismate -> 4-aminobenzoate + pyruvate. 4-aminobenzoate synthase, encoded by ABZ2 [YMR289W].
- (2-amino-4-hydroxy-7,8-dihydropteridin-6-yl)methyl trihydrogen diphosphate + 4-aminobenzoate -> dihydropteroate + diphosphate. Dihydropteroate synthase, encoded by FOL1 [YNL256W].
- ATP + L-glutamate + dihydropteroate -> ADP + dihydrofolate + phosphate. Dihydrofolate synthase, no gene assigned.
- NADPH + dihydrofolate -> NADP(+) + tetrahydrofolate. Dihydrofolate reductase, encoded by DFR1 [YOR236W].
- NADP(+) + acetaldehyde -> NADPH + acetate. Magnesium-activated aldehyde dehydrogenase, cytosolic, encoded by ALD6 [YPL061W].
- D-arabinose + NADP(+) -> D-arabinono-1,4-lactone + NADPH. D-arabinose dehydrogenase [NAD(P)+] heavy chain, encoded by ARA1 [YBR149W].
- D-arabinono-1,4-lactone + O2 -> D-erythro-Ascorbate + hydrogen peroxide. D-arabinono-1,4-lactone oxidase, encoded by ALO1 [YML086C].
- NADP(+) + acylglycerone phosphates -> NADPH + acyl-sn-glycerol 3-phosphates. NADPH-dependent 1-acyldihydroxyacetone phosphate reductase, encoded by AYR1 [YIL124W].
- acyl CoAs + acyl-sn-glycerol 3-phosphates -> CoA + sn-glycerol 3-phosphate. Glycerol-3-phosphate O-acyltransferase 1, encoded by SCT1 [YBL011W].
- acyl CoAs + sn-glycerol 3-phosphate -> acyl-sn-glycerol 3-phosphates + CoA. Glycerol-3-phosphate O-acyltransferase 2, encoded by GPT2 [YKR067W].
- acyl CoAs + acyl-sn-glycerol 3-phosphates -> CoA + phosphatidate. Probable 1-acyl-sn-glycerol-3-phosphate acyltransferase, encoded by SLC1 [YDL052C].
- CTP + phosphatidate <-> CDP-diacylglycerol + diphosphate. Phosphatidate cytidylyltransferase, encoded by CDS1 [YBR029C].
- CDP-diacylglycerol + L-serine <-> CMP + phosphatidylserine. CDP-diacylglycerol--serine O-phosphatidyltransferase, encoded by CHO1 [YER026C].
- phosphatidylserine -> CO2 + phosphatidylethanolamines. Phosphatidylserine decarboxylase proenzyme 2, encoded by PSD2 [YGR170W].
- S-adenosyl-L-methionine + phosphatidylethanolamines -> S-adenosyl-L-homocysteine + phosphatidyl-N-methylethanolamine. Phosphatidylethanolamine N-methyltransferase, encoded by CHO2 [YGR157W] or YJR073.
- E-3-carboxyl-2-pentenedioate 5-methyl ester + S-adenosyl-L-homocysteine -> S-adenosyl-L-methionine + trans-Aconitate. trans-aconitate 3-methyltransferase, encoded by TMT1 [YER175C].
- 8-amino-7-oxononanoate + S-adenosyl-L-methionine <-> 7,8-diaminononanoate + S-adenosyl-4-methylthio-2-oxobutanoate. Adenosylmethionine-8-amino-7-oxononanoate aminotransferase, encoded by BIO3 [YNR058W].
- 7,8-diaminononanoate + ATP + CO2 <-> ADP + dethiobiotin + phosphate. Dethiobiotin synthetase, encoded by BIO4 [YNR057C].
- dethiobiotin (m643) <-> dethiobiotin (m1179). Transport of dethiobiotin, mitochondrial, no gene assigned.
- 7,8-diaminononanoate + H(+) <-> 7,8-diaminononanoate. Transport of 7,8-diaminononanoate, extracellular, no gene assigned.
- 2-nonaprenyl-6-hydroxyphenol + S-adenosyl-L-methionine -> 2-nonaprenyl-6-methoxyphenol + S-adenosyl-L-homocysteine. Dimethyladenosine transferase, encoded by DIM1 [YPL266W].
- S-adenosyl-L-homocysteine -> adenosine + homocysteine. Adenosylhomocysteinase, encoded by SAH1 [YER043C].
- adenosine -> NH3 + inosine. Adenosine deaminase, encoded by AAH1 [YNL141W].
- D-ribose 1-phosphate + hypoxanthine <-> inosine + phosphate. Purine nucleoside phosphorylase, encoded by PNP1 [YLR209C].
- ATP + inosine -> ADP + IMP. Inosine kinase, no gene assigned.
- IMP + NAD(+) -> NADH + xanthosine 5'-phosphate. Putative inosine-5'-monophosphate dehydrogenase IMD1, encoded by YAR073W.
- ATP + L-glutamine + xanthosine 5'-phosphate -> AMP + GMP + L-glutamate + diphosphate. GMP synthase [glutamine-hydrolyzing], encoded by GUA1 [YMR217W].
- ATP + GMP <-> ADP + GDP. Guanylate kinase, encoded by GUK1 [YDR454C].
- GMP + dATP <-> GDP + dADP. Guanylate kinase, encoded by GUK1 [YDR454C].
- ATP + dAMP <-> ADP + dADP. Adenylate kinase, dAMP kinase, no gene assigned.
- ATP + dADP <-> ADP + dATP. Nucleoside diphosphate kinase, encoded by YNK1 [YKL067W].
- GMP -> guanosine + phosphate. 5'-nucleotidase, no gene assigned.
- D-ribose 1-phosphate + guanine <-> guanosine + phosphate. Purine nucleoside phosphorylase, encoded by PNP1 [YLR209C].
- guanosine + phosphate <-> alpha-D-ribose 1-phosphate + guanine. Purine-nucleoside phosphorylase, no gene assigned.
- alpha-D-ribose 1-phosphate + nicotinamide -> N-Ribosylnicotinamide + phosphate. purine-nucleoside phosphorylase, encoded by URH1 [YDR400W] and MEU1 [YLR017W] and PNP1 [YLR209C].
- ATP + N-Ribosylnicotinamide -> ADP + nicotinamide mononucleotide. ribosylnicotinamide kinase, encoded by NRK1 [YNL129W].
- ATP + nicotinamide mononucleotide -> NAD(+) + diphosphate. nicotinamide-nucleotide adenylyltransferase, encoded by NMA2 [YGR010W].
- D-arabinose + NAD(+) -> D-arabinono-1,4-lactone + NADH. D-arabinose dehydrogenase [NAD(P)+] heavy chain, encoded by ARA1 [YBR149W].
- NAD(+) + formate -> CO2 + NADH. Formate dehydrogenase 1, encoded by FDH1 [YOR388C] or FDH2 [YPL275W] or YPL276W.
- NAD(+) + glycine + tetrahydrofolate -> 5,10-methylenetetrahydrofolate + CO2 + NADH + NH3. Aminomethyltransferase, mitochondrial, encoded by GCV1 [YDR019C].
- 5,10-methylenetetrahydrofolate + dUMP -> dTMP + dihydrofolate. Thymidylate synthase, encoded by CDC21 [YOR074C].
- ATP + dTMP <-> ADP + dTDP. Thymidylate kinase, encoded by CDC8 [YJR057W].
- ATP + dTDP <-> ADP + dTTP. Nucleoside diphosphate kinase, encoded by YNK1 [YKL067W].
- dTTP (m970) <-> dTTP (m628). Transport of dTTP, extracellular, no gene assigned.
- dTMP -> phosphate + thymidine. 5'-nucleotidase, no gene assigned.
- phosphate + thymidine <-> 2-deoxyribose 1-phosphate + thymine. Purine nucleoside phosphorylase, encoded by PNP1 [YLR209C].
- deoxyuridine + phosphate <-> 2-deoxyribose 1-phosphate + uracil. Purine nucleoside phosphorylase, encoded by PNP1 [YLR209C].
- deoxyinosine + phosphate <-> 2-deoxyribose 1-phosphate + hypoxanthine. Purine nucleoside phosphorylase, encoded by PNP1 [YLR209C].
- deoxyadenosine + phosphate <-> 2-deoxyribose 1-phosphate + adenine. Purine nucleoside phosphorylase, encoded by PNP1 [YLR209C].
- deoxyguanosine + phosphate <-> 2-deoxyribose 1-phosphate + guanine. Purine nucleoside phosphorylase, encoded by PNP1 [YLR209C].
- H(+) + guanine <-> guanine. Purine-cytosine permease FCY2, encoded by FCY2 [YER056C] or FCY21 [YER060W] or FCY22 [YER060W-A] or TPN1 [YGL186C].